Sphingolipid metabolism - Acidipropionibacterium acidipropionici CGMCC 1.2230
KEGG pathway aaci00600
Organism: Acidipropionibacterium acidipropionici CGMCC 1.2230 (Prokaryotes > Bacteria > Actinomycetota > Acidipropionibacterium)
Projected from a reference pathway through KEGG orthologs, so not all of it need apply to this organism.
Class: Metabolism > Lipid metabolism

Reactions
Digalactosylceramide => Galactosylceramide. Digalactosylceramide + H2O <=> Galactosylceramide + D-Galactose (R04019, EC 3.2.1.22). Catalysed by alpha-galactosidase: ASQ49_03525, ASQ49_06135.
Lactosylceramide => Glucosylceramide. Lactosylceramide + H2O <=> Glucosylceramide + D-Galactose (R03355, EC 3.2.1.23). Catalysed by beta-galactosidase: ASQ49_03130, ASQ49_04865.
Gangliotriaosylceramide-II3 sulfate => Lactosylceramide sulfate. Gangliotriaosylceramide-II3 sulfate + H2O <=> Lactosylceramide sulfate + N-Acetyl-D-galactosamine (R12963, EC 3.2.1.52). Catalysed by hexosaminidase: ASQ49_05555.
Globoside => alpha-D-Galactosyl-(1->4)-beta-D-galactosyl-(1->4)-beta-D-glucosyl-(1<->1)-ceramide. alpha-D-Galactosyl-(1->4)-beta-D-galactosyl-(1->4)-beta-D-glucosyl-(1<->1)-ceramide + N-Acetyl-D-galactosamine <=> Globoside + H2O (R04184, EC 3.2.1.52). Catalysed by hexosaminidase: ASQ49_05555.
alpha-D-Galactosyl-(1->4)-beta-D-galactosyl-(1->4)-beta-D-glucosyl-(1<->1)-ceramide => Lactosylceramide. alpha-D-Galactosyl-(1->4)-beta-D-galactosyl-(1->4)-beta-D-glucosyl-(1<->1)-ceramide + H2O <=> D-Galactose + Lactosylceramide (R03618, EC 3.2.1.22). Catalysed by alpha-galactosidase: ASQ49_03525, ASQ49_06135.
N-Acetyl-D-galactosaminyl-(N-acetylneuraminyl)-D-galactosyl-D-glucosylceramide => GM3. N-Acetyl-D-galactosaminyl-(N-acetylneuraminyl)-D-galactosyl-D-glucosylceramide + H2O <=> GM3 + N-Acetyl-D-galactosamine (R04586, EC 3.2.1.52). Catalysed by hexosaminidase: ASQ49_05555.
GA2 => Lactosylceramide. GA2 + H2O <=> Lactosylceramide + N-Acetyl-D-galactosamine (R03492, EC 3.2.1.52). Catalysed by hexosaminidase: ASQ49_05555.
